One subsystem of SRR9220391.asm1 (Gibbons-Lab/2021_microbiome_course_data), a genome-scale metabolic model of an organism or community that the file does not name: 58 reactions and 55 genes.
The model file names no subsystems; reactions are grouped by the subsystem or pathway that their identifiers have in BiGG, VMH, KEGG or MetaCyc, so a group may be only a fragment of its pathway.

1. Acetylornithine deacetylase, EC 3.5.1.14, 3.5.1.16
   N2-Acetyl-L-ornithine + H2O => Acetate + Ornithine  (cytosol)
   Genes: k141_17_26 or k141_5_12

2. Ornithine carbamoyltransferase, EC 2.1.3.3
   Carbamoyl phosphate + Ornithine <=> L-Citrulline + H+ + Phosphate  (cytosol)
   Genes: k141_149_115

3. Argininosuccinate synthase, EC 6.3.4.5
   L-Aspartate + ATP + L-Citrulline => AMP + N(omega)-(L-Arginino)succinate + H+ + Diphosphate  (cytosol)
   Genes: k141_175_199 or k141_17_29

4. Argininosuccinate lyase, EC 4.3.2.1
   N(omega)-(L-Arginino)succinate <=> L-Arginine + Fumarate  (cytosol)
   Genes: k141_175_199 or k141_17_29

5. Arginine decarboxylase, EC 4.1.1.19
   L-Arginine + H+ => Agmatine + CO2  (cytosol)
   Genes: k141_159_31 or k141_181_25

6. Agmatinase, EC 3.5.3.11
   Agmatine + H2O => Putrescine + Urea  (cytosol)
   Genes: k141_159_33

7. Putrescine Transaminase, EC 2.6.1.29, 2.6.1.82
   2-Oxoglutarate + Putrescine => 4-Aminobutanal + L-Glutamate  (cytosol)
   Genes: k141_175_105 or k141_49_8

8. Aminobutyraldehyde dehydrogenase, EC 1.2.1.-, 1.2.1.19, 1.2.1.3
   4-Aminobutanal + H2O + NAD+ => 4-Aminobutanoate + 2 H+ + NADH  (cytosol)
   Genes: k141_110_57 or k141_153_53 or k141_191_36 or k141_59_18 or k141_5_38

9. 4-aminobutyrate transaminase, EC 2.6.1.19
   4-Aminobutanoate + 2-Oxoglutarate => L-Glutamate + Succinic semialdehyde  (cytosol)
   Genes: k141_213_151 or k141_49_8 or k141_5_36

10. N-acetylglutamate synthase, EC 2.3.1.1
   Acetyl-CoA + L-Glutamate => N-Acetyl-L-glutamate + CoA + H+  (cytosol)
   Genes: k141_191_40 or k141_49_157

11. Acetylglutamate kinase, EC 2.7.2.8
   N-Acetyl-L-glutamate + ATP => N-Acetyl-L-glutamyl 5-phosphate + ADP  (cytosol)
   Genes: k141_17_28

12. N-acetyl-g-glutamyl-phosphate reductase, EC 1.2.1.38
   N-Acetyl-L-glutamate 5-semialdehyde + NADP+ + Phosphate <=> N-Acetyl-L-glutamyl 5-phosphate + H+ + NADPH  (cytosol)
   Genes: k141_17_27

13. Acetylornithine transaminase, EC 2.6.1.11
   N2-Acetyl-L-ornithine + 2-Oxoglutarate <=> N-Acetyl-L-glutamate 5-semialdehyde + L-Glutamate  (cytosol)
   Genes: k141_175_105 or k141_187_22 or k141_213_151 or k141_49_8 or k141_5_36

14. N-acetylornithine deacetylase
   N-Acetyl-L-glutamate 5-semialdehyde + H2O => Acetate + L-Glutamate 5-semialdehyde  (cytosol)
   Genes: k141_17_26

15. L-glutamate 5-semialdehyde dehydratase (spontaneous)
   L-Glutamate 5-semialdehyde => 1-Pyrroline-5-carboxylate + H2O + H+  (cytosol)
   Genes: none (spontaneous)

16. 1-pyrroline-5-carboxylate dehydrogenase, EC 1.2.1.88, 1.5.1.12
   1-Pyrroline-5-carboxylate + 2 H2O + NAD+ => L-Glutamate + H+ + NADH  (cytosol)
   Genes: k141_29_31

17. Glutamate 5-kinase, EC 2.7.2.11
   ATP + L-Glutamate => ADP + L-Glutamate 5-phosphate  (cytosol)
   Genes: k141_110_20 or k141_110_21

18. Glutamate-5-semialdehyde dehydrogenase, EC 1.2.1.41
   L-Glutamate 5-phosphate + H+ + NADPH => L-Glutamate 5-semialdehyde + NADP+ + Phosphate  (cytosol)
   Genes: k141_110_21

19. Ornithine transaminase, EC 2.6.1.13
   2-Oxoglutarate + Ornithine <=> L-Glutamate 5-semialdehyde + L-Glutamate  (cytosol)
   Genes: k141_175_105 or k141_187_22 or k141_213_151

20. 2-keto-4-methylthiobutyrate transamination, EC 2.6.1.5, 2.6.1.57
   2-keto-4-methylthiobutyrate + L-Glutamate => 2-Oxoglutarate + L-Methionine  (cytosol)
   Genes: k141_181_85

21. L erythro 4 Hydroxyglutamate2 oxoglutarate aminotransferase, EC 2.6.1.23
   2-Oxoglutarate + L erythro 4 Hydroxyglutamate => 4 Hydroxy 2 oxoglutarate + L-Glutamate  (cytosol)
   Genes: k141_100_38 or k141_106_52 or k141_181_85 or k141_191_31 or k141_61_94 or k141_88_6

22. Succinylornithine transaminase, EC 2.6.1.81
   2-Oxoglutarate + N2-Succinyl-L-ornithine => L-Glutamate + N2-Succinyl-L-glutamate 5-semialdehyde  (cytosol)
   Genes: k141_187_22 or k141_213_151

23. Succinylglutamic semialdehyde dehydrogenase, EC 1.2.1.71
   H2O + NAD+ + N2-Succinyl-L-glutamate 5-semialdehyde => 2 H+ + NADH + N2-Succinyl-L-glutamate  (cytosol)
   Genes: k141_213_153

24. Succinylglutamate desuccinylase, EC 3.5.1.96
   H2O + N2-Succinyl-L-glutamate => L-Glutamate + Succinate  (cytosol)
   Genes: k141_213_155

25. Glutamate 5 semialdehyde dehydrogenase, EC 1.2.1.41
   L-Glutamate 5-phosphate + H+ + NADH => L-Glutamate 5-semialdehyde + NAD+ + Phosphate  (cytosol)
   Genes: k141_110_21

26. Pyrroline-5-carboxylate reductase, EC 1.5.1.2
   1-Pyrroline-5-carboxylate + 2 H+ + NADPH => NADP+ + L-Proline  (cytosol)
   Genes: k141_158_7

27. Proline dehydrogenase, EC 1.5.-.-, 1.5.99.8
   FAD + L-Proline => 1-Pyrroline-5-carboxylate + FADH2 + H+  (cytosol)
   Genes: k141_29_31

28. Pyrroline-5-carboxylate reductase(nadh), EC 1.5.1.2, 1.5.99.8
   1-Pyrroline-5-carboxylate + 2 H+ + NADH => NAD+ + L-Proline  (cytosol)
   Genes: k141_158_7

29. Proline dehydrogenase (q8)
   L-Proline + Ubiquinone-8 => 1-Pyrroline-5-carboxylate + H+ + Ubiquinol-8  (cytosol)
   Genes: k141_29_31

30. PROR
   L-Proline <=> D-Proline + H+  (cytosol)

31. Succinate-semialdehyde dehydrogenase (NAD), EC 1.2.1.16, 1.2.1.24
   H2O + NAD+ + Succinic semialdehyde => 2 H+ + NADH + Succinate  (cytosol)
   Genes: k141_175_155 or k141_41_35 or k141_49_7 or k141_61_161

32. Succinate-semialdehyde dehydrogenase (NADP), EC 1.2.1.16, 1.2.1.79
   H2O + NADP+ + Succinic semialdehyde => 2 H+ + NADPH + Succinate  (cytosol)
   Genes: k141_100_172 or k141_41_35 or k141_49_7 or k141_61_161

33. Spermidine synthase, EC 2.5.1.16
   S-Adenosylmethioninamine + Putrescine => 5-Methylthioadenosine + H+ + Spermidine  (cytosol)
   Genes: k141_51_20

34. Methylthioadenosine nucleosidase, EC 3.2.2.16, 3.2.2.9
   5-Methylthioadenosine + H2O => 5-Methylthio-D-ribose + Adenine  (cytosol)
   Genes: k141_142_20

35. 5-methylthioribose kinase, EC 2.7.1.100
   5-Methylthio-D-ribose + ATP => 5-Methylthio-5-deoxy-D-ribose 1-phosphate + ADP + H+  (cytosol)

36. 5-methylthioribose-1-phosphate isomerase, EC 5.3.1.23
   5-Methylthio-5-deoxy-D-ribose 1-phosphate <=> 5-Methylthio-5-deoxy-D-ribulose 1-phosphate  (cytosol)

37. 5-Methylthio-5-deoxy-D-ribulose 1-phosphate dehydratase, EC 4.2.1.109
   5-Methylthio-5-deoxy-D-ribulose 1-phosphate => 2,3-diketo-5-methylthio-1-phosphopentane + H2O  (cytosol)

38. Glutathionylspermidine synthetase, EC 6.3.1.8, 6.3.1.9
   ATP + Reduced glutathione + Spermidine => ADP + Glutathionylspermidine + H+ + Phosphate  (cytosol)
   Genes: k141_175_23

39. Glutathionylspermidine amidase, EC 3.5.1.-, 3.5.1.78
   Glutathionylspermidine + H2O => Reduced glutathione + Spermidine  (cytosol)
   Genes: k141_175_23

40. Arginine racemase
   L-Arginine <=> D-Arginine  (cytosol)
   Genes: k141_181_86

41. Arginine succinyltransferase, EC 2.3.1.109
   L-Arginine + Succinyl-CoA => CoA + H+ + N2-Succinyl-L-arginine  (cytosol)
   Genes: k141_213_152

42. Succinylarginine dihydrolase, EC 3.5.3.23
   2 H2O + 2 H+ + N2-Succinyl-L-arginine => CO2 + 2 Ammonium + N2-Succinyl-L-ornithine  (cytosol)
   Genes: k141_213_154

43. Ornithine carbamoyltransferase  catabolic
   L-Citrulline + H+ + Phosphate => Carbamoyl phosphate + Ornithine  (cytosol)
   Genes: k141_149_115

44. Ornithine Decarboxylase, EC 4.1.1.17
   H+ + Ornithine => CO2 + Putrescine  (cytosol)
   Genes: k141_159_3 or k141_50_8

45. Adenosylmethionine decarboxylase, EC 4.1.1.50
   S-Adenosyl-L-methionine + H+ => S-Adenosylmethioninamine + CO2  (cytosol)
   Genes: k141_51_21

46. Aminopeptidase (pro-gly)
   H2O + L-Prolinylglycine => Glycine + L-Proline  (cytosol)
   Genes: k141_100_247 or k141_110_15 or k141_149_121 or k141_88_2

47. Arginine decarboxylase, EC 4.1.1.19
   L-Arginine + H+ => Agmatine + CO2  (periplasm)
   Genes: k141_159_31

48. Carbamoyl-phosphate synthase (glutamine-hydrolysing), EC 6.3.5.5
   2 ATP + L-Glutamine + H2O + Bicarbonate => 2 ADP + Carbamoyl phosphate + L-Glutamate + 2 H+ + Phosphate  (cytosol)
   Genes: k141_149_109 or k141_51_104 or k141_51_105 or (k141_51_104 and k141_51_105)

49. Oxoarginine decarboxylase, EC 4.1.1.75
   2-Oxoarginine + H+ => CO2 + 4-Guanidinobutanal  (cytosol)

50. 4 Guanidinobutanoate, EC 1.2.1.54
   4-Guanidinobutanal + H2O + NAD+ => 4 Guanidinobutanoate + 2 H+ + NADH  (cytosol)
   Genes: k141_5_38

51. 4-Guanidinobutanoate amidinohydrolase, EC 3.5.3.7
   4 Guanidinobutanoate + H2O => 4-Aminobutanoate + Urea  (cytosol)
   Genes: k141_159_33

52. L hydroxyproline reductase  NAD, EC 1.5.1.12, 1.5.1.2
   L 1 Pyrroline 3 hydroxy 5 carboxylate + 2 H+ + NADH => Trans 4 Hydroxy L proline + NAD+  (cytosol)
   Genes: k141_158_7

53. L hydroxyproline reductase  NADP, EC 1.5.1.12, 1.5.1.2
   L 1 Pyrroline 3 hydroxy 5 carboxylate + 2 H+ + NADPH <=> Trans 4 Hydroxy L proline + NADP+  (cytosol)
   Genes: k141_158_7

54. Trans-4-Hydroxy-L-proline:NAD+ 5-oxidoreductase Arginine and proline metabolism EC:1.5.1.2, EC 1.5.1.12
   Trans 4 Hydroxy L proline + NAD+ <=> L 1 Pyrroline 3 hydroxy 5 carboxylate + 2 H+ + NADH  (cytosol)
   Genes: k141_29_31

55. L-1-pyrroline-3-hydroxy-5-carboxylate dehydrogenase, EC 1.2.1.88, 1.5.1.12
   L 1 Pyrroline 3 hydroxy 5 carboxylate + 2 H2O + NAD+ => L erythro 4 Hydroxyglutamate + H+ + NADH  (cytosol)
   Genes: k141_29_31

56. PY5CCR
   L 1 Pyrroline 3 hydroxy 5 carboxylate + NADH + 2 H+ => Trans 4 Hydroxy L proline + NAD+  (cytosol)
   Genes: k141_158_7

57. PY5CCR2
   L 1 Pyrroline 3 hydroxy 5 carboxylate + NADPH + 2 H+ => Trans 4 Hydroxy L proline + NADP+  (cytosol)
   Genes: k141_158_7

58. PY5CDHE
   L 1 Pyrroline 3 hydroxy 5 carboxylate + 2 H2O + NADP+ => L erythro 4 Hydroxyglutamate + H+ + NADPH  (cytosol)
   Genes: k141_29_31

Genes: k141_213_151, k141_49_8, k141_5_36, k141_110_57, k141_153_53, k141_191_36, k141_59_18, k141_5_38, k141_17_28, k141_191_40, k141_49_157, k141_17_26, k141_5_12, k141_175_105, k141_187_22, k141_51_21, k141_159_33, k141_17_27, k141_100_247, k141_110_15, k141_149_121, k141_88_2, k141_159_31, k141_181_25, k141_181_86, k141_175_199, k141_17_29, k141_213_152, k141_149_109, k141_51_104, k141_51_105, k141_100_38, k141_106_52, k141_181_85, k141_191_31, k141_61_94, k141_88_6, k141_110_21, k141_110_20, k141_175_23, k141_158_7, k141_29_31, k141_142_20, k141_149_115, k141_159_3, k141_50_8, k141_213_154, k141_213_155, k141_213_153, k141_51_20, k141_175_155, k141_41_35, k141_49_7, k141_61_161, k141_100_172

Subsystem: Arginine and proline metabolism